phosphopantothenate biosynthesis I in Klebsiella oxytoca
Subsystem of Klebsiella_oxytoca_Metacyc (JunGeng/Microbiota-D3), a genome-scale metabolic model of Klebsiella oxytoca. It holds 4 reactions and 5 genes.

1. 3-methyl-2-oxobutanoate hydroxymethyltransferase;ketopantoate hydroxymethyltransferase (3-CH3-2-OXOBUTANOATE-OH-CH3-XFER-RXN), EC 2.1.2.11
   3-methyl-2-oxobutanoate + (-)CH2H4folate + H2O ⇌ 2-dehydropantoate + H4PteGlun  (system)
   Genes: WP_047724432.1

2. 2-dehydropantoate 2-reductase (2-DEHYDROPANTOATE-REDUCT-RXN), EC 1.1.1.169
   2-dehydropantoate + NADPH + H+ → (R)-pantoate + NADP+  (system)
   Genes: WP_003018001.1 or WP_032719658.1

3. pantoate:beta-alanine ligase;pantoate beta-alanine ligase;pantothenate synthetase (PANTOATE-BETA-ALANINE-LIG-RXN), EC 6.3.2.1
   ATP + beta-alanine + (R)-pantoate → AMP + (R)-pantothenate + diphosphate + H+  (system)
   Genes: WP_047724433.1

4. pantothenate kinase (PANTOTHENATE-KIN-RXN), EC 2.7.1.33
   ATP + (R)-pantothenate → (R)-4'-phosphopantothenate + ADP + H+  (system)
   Genes: WP_014227490.1